beta-Lactam resistance - Candidate division TM6 bacterium GW2011_GWF2_28_16
KEGG pathway tmg01501
Organism: Candidate division TM6 bacterium GW2011_GWF2_28_16 (Prokaryotes > Bacteria > Bacteria incertae sedis > Bacteria candidate phyla)
The steps and any description are KEGG's general ones. This genome's genes are matched to them by orthology.
Only part of this genome's gene assignments is listed here.
Class: Human Diseases > Drug resistance: antimicrobial

## Interactions and regulation (reference wiring, genes placed by orthology)
Key: -> activation, -| inhibition, => induced expression, =| repressed expression, --- binding, -+- dissociation, ..> indirect effect, -/- lost interaction, ... state change.
US01_C0001G0648 [penP] -| beta-Lactam antibiotics
beta-Lactam antibiotics -| US01_C0001G0741 [mrcA]; US01_C0001G0844 [mrdA]

## Genes
US01_C0001G0099: Beta-N-acetylhexosaminidase [K01207; EC 3.2.1.52]
US01_C0001G0741: penicillin-binding protein [K05366; EC 2.4.99.28, 3.4.16.4]
US01_C0001G0844: penicillin-binding protein 2, penicillin-binding protein 2 [K05515; EC 3.4.16.4]
US01_C0001G0648: beta-lactamase class A-like protein, beta-lactamase [K17836; EC 3.5.2.6]
